One subsystem of Model Exported from COBRA Toolbox (emilpaulitz/PCM), a genome-scale metabolic model of an organism or community that the file does not name: 18 reactions and 1 gene.

- UDP-alpha-D-galactose [chloroplast] + [GL0201] DG(16:0/16:0) [chloroplastMembrane] → Uridine diphosphate [chloroplast] + H+, proton [chloroplast] + [GL0501] MGDG(16:0/16:0) [chloroplastMembrane]. monogalactosyldiacylglycerol synthase (EC 2.4.1.46), no gene assigned. PMID 11553816.
- O2, oxygen [chloroplast] + 2 H+, proton [chloroplast] + 2 Reduced ferredoxin [chloroplast] + [GL0501] MGDG(18:1(9Z)/16:0), prokaryotic [chloroplastMembrane] → 2 H2O, water [chloroplast] + 2 Oxidized ferredoxin [chloroplast] + [GL0501] MGDG(18:1(9Z)/16:1(7Z)), prokaryotic [chloroplastMembrane]. palmitoyl-(glycerolipid) 7-desaturase (EC 1.14.19.42), no gene assigned. PMID 15579662.
- O2, oxygen [chloroplast] + 2 H+, proton [chloroplast] + 2 Reduced ferredoxin [chloroplast] + [GL0501] MGDG(18:1(9Z)/16:1(7Z)), prokaryotic [chloroplastMembrane] → 2 H2O, water [chloroplast] + 2 Oxidized ferredoxin [chloroplast] + [GL0501] MGDG(18:2(9Z,12Z)/16:1(7Z)), prokaryotic [chloroplastMembrane]. omega-6 fatty acid desaturase, chloroplastic (EC 1.14.19.23), encoded by LOC113347290.
- O2, oxygen [chloroplast] + 2 H+, proton [chloroplast] + 2 Reduced ferredoxin [chloroplast] + [GL0501] MGDG(18:2(9Z,12Z)/16:1(7Z)), prokaryotic [chloroplastMembrane] → 2 H2O, water [chloroplast] + 2 Oxidized ferredoxin [chloroplast] + [GL0501] MGDG(18:2(9Z,12Z)/16:2(7Z,10Z)), prokaryotic [chloroplastMembrane]. omega-6 fatty acid desaturase, chloroplastic (EC 1.14.19.23), encoded by LOC113347290.
- O2, oxygen [chloroplast] + 2 H+, proton [chloroplast] + 2 Reduced ferredoxin [chloroplast] + [GL0501] MGDG(18:2(9Z,12Z)/16:2(7Z,10Z)), prokaryotic [chloroplastMembrane] → 2 H2O, water [chloroplast] + 2 Oxidized ferredoxin [chloroplast] + [GL0501] MGDG(18:2(9Z,12Z)/16:3(7Z,10Z,13Z)), prokaryotic [chloroplastMembrane]. sn-2 acyl-lipid omega-3 desaturase, chloroplastic (EC 1.14.19.35), no gene assigned. PMID 15545277.
- O2, oxygen [chloroplast] + 2 H+, proton [chloroplast] + 2 Reduced ferredoxin [chloroplast] + [GL0501] MGDG(18:2(9Z,12Z)/16:3(7Z,10Z,13Z)), prokaryotic [chloroplastMembrane] → 2 H2O, water [chloroplast] + 2 Oxidized ferredoxin [chloroplast] + [GL0501] MGDG(18:3(9Z,12Z,15Z)/16:3(7Z,10Z,13Z)), prokaryotic [chloroplastMembrane]. sn-2 acyl-lipid omega-3 desaturase, chloroplastic (EC 1.14.19.35), no gene assigned. PMID 15545277.
- O2, oxygen [chloroplast] + 2 H+, proton [chloroplast] + 2 Reduced ferredoxin [chloroplast] + [GL0501] MGDG(18:1(9Z)/16:1(7Z)), prokaryotic [chloroplastMembrane] → 2 H2O, water [chloroplast] + 2 Oxidized ferredoxin [chloroplast] + [GL0501] MGDG(18:1(9Z)/16:2(7Z,10Z)), prokaryotic [chloroplastMembrane]. omega-6 fatty acid desaturase, chloroplastic (EC 1.14.19.23), encoded by LOC113347290.
- O2, oxygen [chloroplast] + 2 H+, proton [chloroplast] + 2 Reduced ferredoxin [chloroplast] + [GL0501] MGDG(18:1(9Z)/16:2(7Z,10Z)), prokaryotic [chloroplastMembrane] → 2 H2O, water [chloroplast] + 2 Oxidized ferredoxin [chloroplast] + [GL0501] MGDG(18:2(9Z,12Z)/16:2(7Z,10Z)), prokaryotic [chloroplastMembrane]. omega-6 fatty acid desaturase, chloroplastic (EC 1.14.19.23), encoded by LOC113347290.
- O2, oxygen [chloroplast] + 2 H+, proton [chloroplast] + 2 Reduced ferredoxin [chloroplast] + [GL0501] MGDG(16:1(7Z)/16:1(7Z)) [chloroplastMembrane] → 2 H2O, water [chloroplast] + 2 Oxidized ferredoxin [chloroplast] + [GL0501] MGDG(16:1(7Z)/16:2(7Z,10Z)) [chloroplastMembrane]. omega-6 fatty acid desaturase, chloroplastic (EC 1.14.19.23), encoded by LOC113347290.
- O2, oxygen [chloroplast] + 2 H+, proton [chloroplast] + 2 Reduced ferredoxin [chloroplast] + [GL0501] MGDG(16:1(7Z)/16:2(7Z,10Z)) [chloroplastMembrane] → 2 H2O, water [chloroplast] + 2 Oxidized ferredoxin [chloroplast] + [GL0501] MGDG(16:2(7Z,10Z)/16:2(7Z,10Z)) [chloroplastMembrane]. omega-6 fatty acid desaturase, chloroplastic (EC 1.14.19.23), encoded by LOC113347290.
- O2, oxygen [chloroplast] + 2 H+, proton [chloroplast] + 2 Reduced ferredoxin [chloroplast] + [GL0501] MGDG(16:0/16:1(7Z)) [chloroplastMembrane] → 2 H2O, water [chloroplast] + 2 Oxidized ferredoxin [chloroplast] + [GL0501] MGDG(16:0/16:2(7Z,10Z)) [chloroplastMembrane]. omega-6 fatty acid desaturase, chloroplastic (EC 1.14.19.23), encoded by LOC113347290.
- O2, oxygen [chloroplast] + 2 H+, proton [chloroplast] + 2 Reduced ferredoxin [chloroplast] + [GL0501] DGDG(18:1(9Z)/16:0), prokaryotic [chloroplastMembrane] → 2 H2O, water [chloroplast] + 2 Oxidized ferredoxin [chloroplast] + [GL0501] DGDG(18:2(9Z,12Z)/16:0), prokaryotic [chloroplastMembrane]. omega-6 fatty acid desaturase, chloroplastic (EC 1.14.19.23), encoded by LOC113347290.
- O2, oxygen [chloroplast] + 2 H+, proton [chloroplast] + 2 Reduced ferredoxin [chloroplast] + [GL0501] DGDG(18:1(9Z)/16:2(7Z,10Z)), prokaryotic [chloroplastMembrane] → 2 H2O, water [chloroplast] + 2 Oxidized ferredoxin [chloroplast] + [GL0501] DGDG(18:2(9Z,12Z)/16:2(7Z,10Z)), prokaryotic [chloroplastMembrane]. omega-6 fatty acid desaturase, chloroplastic (EC 1.14.19.23), encoded by LOC113347290.
- O2, oxygen [chloroplast] + 2 H+, proton [chloroplast] + 2 Reduced ferredoxin [chloroplast] + [GL0501] DGDG(16:1(7Z)/16:1(7Z)) [chloroplastMembrane] → 2 H2O, water [chloroplast] + 2 Oxidized ferredoxin [chloroplast] + [GL0501] DGDG(16:1(7Z)_16:2(7Z,10Z)) [chloroplastMembrane]. omega-6 fatty acid desaturase, chloroplastic (EC 1.14.19.23), encoded by LOC113347290.
- O2, oxygen [chloroplast] + 2 H+, proton [chloroplast] + 2 Reduced ferredoxin [chloroplast] + [GL0501] DGDG(16:1(7Z)_16:2(7Z,10Z)) [chloroplastMembrane] → 2 H2O, water [chloroplast] + 2 Oxidized ferredoxin [chloroplast] + [GL0501] DGDG(16:2(7Z,10Z)/16:2(7Z,10Z)) [chloroplastMembrane]. omega-6 fatty acid desaturase, chloroplastic (EC 1.14.19.23), encoded by LOC113347290.
- UDP-alpha-D-galactose [chloroplast] + [GL0501] MGDG(16:0/16:0) [chloroplastMembrane] → Uridine diphosphate [chloroplast] + H+, proton [chloroplast] + [GL0501] DGDG(16:0/16:0) [chloroplastMembrane]. digalactosyldiacylglycerol synthase (EC 2.4.1.241), no gene assigned.
- UDP-alpha-D-galactose [chloroplast] + [GL0201] DG(18:1(9Z)/16:0), prokaryotic [chloroplastMembrane] → Uridine diphosphate [chloroplast] + H+, proton [chloroplast] + [GL0501] MGDG(18:1(9Z)/16:0), prokaryotic [chloroplastMembrane]. monogalactosyldiacylglycerol synthase (EC 2.4.1.46), no gene assigned. PMID 11553816.
- UDP-alpha-D-galactose [chloroplast] + [GL0501] MGDG(18:1(9Z)/16:0), prokaryotic [chloroplastMembrane] → Uridine diphosphate [chloroplast] + H+, proton [chloroplast] + [GL0501] DGDG(18:1(9Z)/16:0), prokaryotic [chloroplastMembrane]. digalactosyldiacylglycerol synthase (EC 2.4.1.241), no gene assigned.

Subsystem: galactolipid synthesis, prokaryotic pathway